One subsystem of AGORA2 Klebsiella oxytoca 10 5245, a genome-scale metabolic model of Klebsiella oxytoca 10 5245, version 2.01: 14 reactions and 14 genes.
Reactions are grouped by the subsystem they have in other AGORA2 strains.

1. 3,4-Dihydroxy-2-butanone-4-phosphate synthase, EC 4.1.99.12
   D-ribulose 5-phosphate(2-) → 3,4-dihydroxy-2-butanone 4-phosphate + Formate + H+  (cytoplasm)
   Genes: 883120.3.4212_6.peg

2. riboflavin synthase, EC 2.5.1.9
   4-(1-D-Ribitylamino)-5-aminouracil + 3,4-dihydroxy-2-butanone 4-phosphate → 6,7-Dimethyl-8-(1-D-ribityl)lumazine + 2 H2O + phosphate  (cytoplasm)
   Genes: 883120.3.590_8.peg

3. riboflavin synthase, EC 2.5.1.9
   2 6,7-Dimethyl-8-(1-D-ribityl)lumazine → 4-(1-D-Ribitylamino)-5-aminouracil + Riboflavin  (cytoplasm)
   Genes: 883120.3.2469_10.peg

4. Riboflavin Kinase, EC 2.7.1.26
   ATP + Riboflavin → ADP + FMN + H+  (cytoplasm)
   Genes: 883120.3.176_17_19.peg

5. FMN Adenylyltransferase, EC 2.7.7.2
   ATP + FMN + H+ → FAD + Diphosphate  (cytoplasm)
   Genes: 883120.3.176_17_19.peg

6. FMN reductase, EC 1.5.1.29
   FMN + H+ + NADH → Reduced FMN + NAD+  (cytoplasm)
   Genes: HMPREF9689_RS21420

7. diaminohydroxyphosphoribosylaminopryrimidine deaminase (25drapp), EC 3.5.4.26
   2,5-Diamino-6-(ribosylamino)-4-(3H)-pyrimidinone 5-phosphate + H2O + H+ → 5-Amino-6-(5-phosphoribosylamino)uracil + Ammonium  (cytoplasm)
   Genes: 883120.3.589_2_5.peg

8. 5-amino-6-(5-phosphoribosylamino)uracil reductase, EC 1.1.1.193
   5-Amino-6-(5-phosphoribosylamino)uracil + H+ + NADPH → 5-Amino-6-(5-phosphoribitylamino)uracil + NADP+  (cytoplasm)
   Genes: 883120.3.589_2_5.peg

9. pyrimidine phosphatase, EC 3.1.3.-
   5-Amino-6-(5-phosphoribitylamino)uracil + H2O → 4-(1-D-Ribitylamino)-5-aminouracil + phosphate  (cytoplasm)

10. Ferroxidase, EC 1.16.3.1
   4 Fe2+ + 4 H+ + O2 → 4 Fe3+ + 2 H2O  (cytoplasm)
   Genes: HMPREF9689_RS22375

11. GTP cyclohydrolase II, EC 3.5.4.25
   GTP + 3 H2O → 2,5-Diamino-6-hydroxy-4-(5-phosphoribosylamino)-pyrimidine + Formate + 2 H+ + Diphosphate  (cytoplasm)
   Genes: 883120.3.1711.peg

12. diaminohydroxyphosphoribosylaminopyrimidine deaminase, EC 3.5.4.26
   2,5-Diamino-6-hydroxy-4-(5-phosphoribosylamino)-pyrimidine + H2O + H+ → 5-Amino-6-(5-phosphoribosylamino)uracil + Ammonium  (cytoplasm)
   Genes: HMPREF9689_RS25080 and HMPREF9689_RS25080

13. GTP diphosphokinase, EC 2.7.6.5
   ATP + GTP → AMP + Guanosine 3-diphosphate 5-triphosphate + H+  (cytoplasm)
   Genes: HMPREF9689_RS09865 or HMPREF9689_RS04960

14. 5-Nucleotidase (dTMP), EC 3.1.3.35, 3.1.3.5, 3.1.3.89
   H2O + NMN → phosphate + N-Ribosylnicotinamide  (cytoplasm)
   Genes: HMPREF9689_RS03710 or HMPREF9689_RS24520 or HMPREF9689_RS02515

Subsystem: Vitamin B2 metabolism